One subsystem of Seed170187_1_SEED_model (streppneumo/isp), a genome-scale metabolic model of an organism or community that the file does not name: 46 reactions and 33 genes.
The model file names no subsystems; reactions are grouped by the subsystem or pathway that their identifiers have in BiGG, VMH, KEGG or MetaCyc, so a group may be only a fragment of its pathway.

1. rxn04457
   H+ + 5-Hydroxy-2-oxo-4-ureido-2,5-dihydro-1H-imidazole-5-carboxylate => CO2 + (R)-Allantoin  (cytosol)
   Genes: 0000000.0.peg.0

2. rxn04456, EC 4.1.1.-
   H+ + 5-Hydroxy-2-oxo-4-ureido-2,5-dihydro-1H-imidazole-5-carboxylate => Allantoin + CO2  (cytosol)
   Genes: 0000000.0.peg.0

3. ATP phosphohydrolase (protein-secreting), EC 3.6.3.50
   ATP + H2O => H+ + Phosphate + ADP  (cytosol)
   Genes: 0000000.0.peg.0

4. guanosine:orthophosphate ribosyltransferase, EC 2.4.2.15
   H+ + Phosphate + Guanosine <=> Ribose 1-phosphate + Guanine  (cytosol)
   Genes: 0000000.0.peg.769 or 0000000.0.peg.773

5. GMP:pyrophosphate phosphoribosyltransferase, EC 2.4.2.7
   Guanine + PRPP => GMP + PPi  (cytosol)
   Genes: 0000000.0.peg.12

6. NADH:guanosine-5'-phosphate oxidoreductase(deaminating), EC 1.7.1.7
   2 H+ + GMP + NADPH => NADP + IMP + NH3  (cytosol)
   Genes: 0000000.0.peg.1161

7. IMP:NAD+ oxidoreductase, EC 1.1.1.205
   IMP + H2O + NAD <=> H+ + XMP + NADH  (cytosol)
   Genes: 0000000.0.peg.2083

8. Xanthosine-5'-phosphate:L-glutamine amido-ligase (AMP-forming), EC 6.3.5.2
   ATP + XMP + H2O + L-Glutamine => H+ + AMP + GMP + PPi + L-Glutamate  (cytosol)
   Genes: 0000000.0.peg.1346

9. ATP:(d)GMP phosphotransferase, EC 2.7.4.8
   ATP + GMP <=> ADP + GDP  (cytosol)
   Genes: 0000000.0.peg.1621

10. IMP 1,2-hydrolase (decyclizing), EC 3.5.4.10
   IMP + H2O <=> FAICAR  (cytosol)
   Genes: 0000000.0.peg.46

11. 10-Formyltetrahydrofolate:5'-phosphoribosyl-5-amino-4-, EC 2.1.2.3
   10-Formyltetrahydrofolate + AICAR <=> Tetrahydrofolate + FAICAR  (cytosol)
   Genes: 0000000.0.peg.46

12. 10-Formyltetrahydrofolate:5'-phosphoribosylglycinamide, EC 2.1.2.2
   10-Formyltetrahydrofolate + GAR <=> H+ + Tetrahydrofolate + N-Formyl-GAR  (cytosol)
   Genes: 0000000.0.peg.44

13. 5'-Phosphoribosylformylglycinamide:L-glutamine amido-ligase, EC 6.3.5.3
   ATP + H2O + L-Glutamine + N-Formyl-GAR => H+ + 5'-Phosphoribosylformylglycinamidine + Phosphate + L-Glutamate + ADP  (cytosol)
   Genes: 0000000.0.peg.41

14. 2-(Formamido)-N1-(5-phosphoribosyl)acetamidine cyclo-ligase, EC 6.3.3.1
   ATP + 5'-Phosphoribosylformylglycinamidine <=> H+ + Phosphate + ADP + AIR  (cytosol)
   Genes: 0000000.0.peg.43

15. IMP:L-aspartate ligase (GDP-forming), EC 6.3.4.4
   IMP + L-Aspartate + GTP => 2 H+ + Phosphate + Adenylosuccinate + GDP  (cytosol)
   Genes: 0000000.0.peg.18

16. N6-(1,2-Dicarboxyethyl)AMP AMP-lyase, EC 4.3.2.2
   Adenylosuccinate <=> AMP + Fumarate  (cytosol)
   Genes: 0000000.0.peg.52

17. 1-(5'-Phosphoribosyl)-5-amino-4-(N-succinocarboxamide)-imidazole, EC 4.3.2.2
   SAICAR <=> AICAR + Fumarate  (cytosol)
   Genes: 0000000.0.peg.52

18. Deoxyguanosine:orthophosphate ribosyltransferase, EC 2.4.2.4
   H+ + Phosphate + Deoxyguanosine <=> Guanine + deoxyribose-1-phosphate  (cytosol)
   Genes: 0000000.0.peg.769 or 0000000.0.peg.773

19. Deoxyadenosine:orthophosphate ribosyltransferase, EC 2.4.2.4
   Deoxyadenosine + H+ + Phosphate <=> Adenine + deoxyribose-1-phosphate  (cytosol)
   Genes: 0000000.0.peg.769 or 0000000.0.peg.773

20. AMP:pyrophosphate phosphoribosyltransferase, EC 2.4.2.7
   Adenine + PRPP => AMP + PPi  (cytosol)
   Genes: 0000000.0.peg.1470

21. Adenosine:orthophosphate ribosyltransferase, EC 2.4.2.1
   H+ + Adenosine + Phosphate <=> Ribose 1-phosphate + Adenine  (cytosol)
   Genes: 0000000.0.peg.769 or 0000000.0.peg.773

22. Xanthosine:orthophosphate ribosyltransferase, EC 2.4.2.1
   H+ + Xanthosine + Phosphate <=> Ribose 1-phosphate + XAN  (cytosol)
   Genes: 0000000.0.peg.769 or 0000000.0.peg.773

23. XMP:pyrophosphate phosphoribosyltransferase, EC 2.4.2.22
   XAN + PRPP => XMP + PPi  (cytosol)
   Genes: 0000000.0.peg.12 or 0000000.0.peg.1726

24. inosine:orthophosphate ribosyltransferase, EC 2.4.2.15
   Inosine + H+ + Phosphate <=> Ribose 1-phosphate + HYXN  (cytosol)
   Genes: 0000000.0.peg.769 or 0000000.0.peg.773

25. IMP:pyrophosphate phosphoribosyltransferase, EC 2.4.2.8
   HYXN + PRPP => IMP + PPi  (cytosol)
   Genes: 0000000.0.peg.12

26. Deoxyinosine:orthophosphate ribosyltransferase, EC 2.4.2.4
   H+ + Deoxyinosine + Phosphate <=> HYXN + deoxyribose-1-phosphate  (cytosol)
   Genes: 0000000.0.peg.769 or 0000000.0.peg.773

27. 1-(5-Phospho-D-ribosyl)-5-amino-4-imidazolecarboxylate carboxy-lyase, EC 4.1.1.21
   5'-Phosphoribosyl-4-carboxy-5-aminoimidazole + H+ => CO2 + AIR  (cytosol)
   Genes: 0000000.0.peg.49 and 0000000.0.peg.50

28. ATP:carbamate phosphotransferase, EC 2.7.2.2
   ATP + NH3 + CO2 <=> H+ + Carbamoylphosphate + ADP  (cytosol)
   Genes: 0000000.0.peg.2014

29. ATP:nucleoside-diphosphate phosphatransferase, EC 2.7.4.6
   ATP + GDP <=> GTP + ADP  (cytosol)
   Genes: 0000000.0.peg.1833

30. ATP:AMP phosphotransferase, EC 2.7.4.3
   AMP + ATP <=> 2 ADP  (cytosol)
   Genes: 0000000.0.peg.218

31. 1-(5-Phosphoribosyl)-5-amino-4-carboxyimidazole:L-aspartate ligase, EC 6.3.2.6
   5'-Phosphoribosyl-4-carboxy-5-aminoimidazole + ATP + L-Aspartate => 2 H+ + Phosphate + ADP + SAICAR  (cytosol)
   Genes: 0000000.0.peg.40

32. 5-Phosphoribosylamine:pyrophosphate phosphoribosyltransferase, EC 2.4.2.14
   H2O + L-Glutamine + PRPP => 5-Phosphoribosylamine + PPi + L-Glutamate  (cytosol)
   Genes: 0000000.0.peg.42

33. 5-Phospho-D-ribosylamine:glycine ligase (ADP-forming), EC 6.3.4.13
   ATP + 5-Phosphoribosylamine + Glycine => H+ + GAR + Phosphate + ADP  (cytosol)
   Genes: 0000000.0.peg.47

34. ATP:(d)GMP phosphotransferase, EC 2.7.4.8
   dGMP + ATP <=> dGDP + ADP  (cytosol)
   Genes: 0000000.0.peg.1621

35. ATP:nucleoside-diphosphate phosphatransferase, EC 2.7.4.6
   ATP + dGDP <=> dGTP + ADP  (cytosol)
   Genes: 0000000.0.peg.1833

36. dGTP triphosphohydrolase, EC 3.1.5.1
   dGTP + H2O <=> H+ + Deoxyguanosine + Triphosphate  (cytosol)
   Genes: 0000000.0.peg.1201

37. ATP:AMP phosphotransferase, EC 2.7.4.3
   dAMP + ATP <=> dADP + ADP  (cytosol)
   Genes: 0000000.0.peg.218

38. ATP:nucleoside-diphosphate phosphatransferase, EC 2.7.4.6
   ATP + dADP <=> dATP + ADP  (cytosol)
   Genes: 0000000.0.peg.1833

39. Ribonucleotide reductase: ATP, EC 1.17.4.2
   ATP + trdrd => trdox + H2O + dATP  (cytosol)
   Genes: 0000000.0.peg.189

40. Ribonucleotide reductase: ADP, EC 1.17.4.1
   trdrd + ADP => trdox + H2O + dADP  (cytosol)
   Genes: 0000000.0.peg.1095 and 0000000.0.peg.1096 and 0000000.0.peg.147

41. Ribonucleotide reductase: GTP, EC 1.17.4.2
   GTP + trdrd => dGTP + trdox + H2O  (cytosol)
   Genes: 0000000.0.peg.189

42. ATP:nucleoside-diphosphate phosphatransferase, EC 2.7.4.6
   ATP + IDP <=> ITP + ADP  (cytosol)
   Genes: 0000000.0.peg.1833

43. ATP:GTP 3'-pyrophosphotransferase, EC 2.7.6.5
   ATP + GTP <=> AMP + Guanosine 5'-triphosphate,3'-diphosphate  (cytosol)
   Genes: 0000000.0.peg.1016 or 0000000.0.peg.1532

44. ADPribose ribophosphohydrolase, EC 3.6.1.13
   H2O + ADPribose => AMP + ribose-5-phosphate  (cytosol)
   Genes: 0000000.0.peg.915

45. ATP pyrophosphate-lyase (cyclizing), EC 4.6.1.1
   ATP => cAMP + PPi  (cytosol)
   Genes: 0000000.0.peg.1015

46. Ribonucleotide reductase: GDP, EC 1.17.4.1
   trdrd + GDP => trdox + H2O + dGDP  (cytosol)
   Genes: 0000000.0.peg.1095 and 0000000.0.peg.1096 and 0000000.0.peg.147

Genes: 0000000.0.peg.0, 0000000.0.peg.769, 0000000.0.peg.773, 0000000.0.peg.1470, 0000000.0.peg.1833, 0000000.0.peg.12, 0000000.0.peg.49, 0000000.0.peg.50, 0000000.0.peg.2014, 0000000.0.peg.46, 0000000.0.peg.218, 0000000.0.peg.1726, 0000000.0.peg.40, 0000000.0.peg.52, 0000000.0.peg.1161, 0000000.0.peg.1621, 0000000.0.peg.2083, 0000000.0.peg.42, 0000000.0.peg.47, 0000000.0.peg.189, 0000000.0.peg.1201, 0000000.0.peg.43, 0000000.0.peg.1095, 0000000.0.peg.1096, 0000000.0.peg.147, 0000000.0.peg.44, 0000000.0.peg.1346, 0000000.0.peg.1016, 0000000.0.peg.1532, 0000000.0.peg.915, 0000000.0.peg.1015, 0000000.0.peg.18, 0000000.0.peg.41

Subsystem: Purine metabolism